blankName (saracardoso/Metabolic_Models): Miscellaneous
Organism: Homo sapiens
53 reactions and 68 genes.

1. MAR05407, EC 4.2.1.1
   CO2 + H2O -> carbonate  (extracellular)
   Genes: CA12 or CA2 or CA9 or CA14 or CA6 or CA1 or NAE1 or CA3 or CA4 or CA7 or CA5B or CA5A or CA8 or CA13
   Evidence: PMID 10938543, 11493685, 12713833, 12747791, 14640555, 17259996, 17504134, 17826101, 7011879, 7672338 Closed in the default model.

2. MAR05409
   carbonate -> H+ + HCO3-  (extracellular) Closed in the default model.

3. MAR03955, EC 4.2.1.1
   CO2 + H2O -> H+ + HCO3-  (cytosol)
   Genes: CA12 or CA2 or CA9 or CA14 or CA6 or CA1 or NAE1 or CA3 or CA4 or CA7 or CA5B or CA5A or CA8 or CA13 Closed in the default model.

4. MAR08749
   H+ + HCO3- -> carbonate  (cytosol) Closed in the default model.

5. MAR03984, EC 1.11.1.6
   2 H2O2 -> 2 H2O + O2  (peroxisome)
   Genes: CAT or ABTB2
   Evidence: PMID 12054464, 1657986

6. MAR04201, EC 1.11.1.6, 1.11.1.7
   H2O2 + methanol -> formaldehyde + 2 H2O  (cytosol)
   Genes: PRDX6 or EPX or CAT or PXDN or PXDNL or LPO
   Evidence: PMID 12054464 Closed in the default model.

7. MAR04202, EC 1.1.1.244
   methanol + NAD+ -> formaldehyde + H+ + NADH  (cytosol)
   Genes: ADHFE1 or ADH6 or PTGR3 or ADH1A or ADH7 or ADH1B or ADH5 or ADH4 or ADH1C Closed in the default model.

8. MAR05127
   NH4+ -> H+ + NH3  (cytosol) Closed in the default model.

9. MAR05128
   NH4+ -> H+ + NH3  (extracellular) Closed in the default model.

10. MAR05363, EC 3.6.1.25
   H2O + triphosphate -> H+ + Pi + PPi  (cytosol)
   Evidence: PMID 11278456

11. MAR05406, EC 4.2.1.1
   CO2 + H2O -> carbonate  (cytosol)
   Genes: CA12 or CA2 or CA9 or CA14 or CA6 or CA1 or NAE1 or CA3 or CA4 or CA7 or CA5B or CA5A or CA8 or CA13
   Evidence: PMID 10938543, 11493685, 12713833, 12747791, 14640555, 17259996, 17504134, 17826101, 7011879, 7672338 Closed in the default model.

12. MAR07794
   H2O + PPi -> H+ + 2 Pi  (nucleus)
   Genes: LHPP or PPA2 or PRUNE1 or PPA1

13. MAR08617
   H2O + triphosphate -> H+ + Pi + PPi  (mitochondria)

14. MAR08750
   H+ + HCO3- -> carbonate  (mitochondria) Closed in the default model.

15. MAR08751, EC 4.2.1.1
   CO2 + H2O -> carbonate  (mitochondria)
   Genes: CA5B or CA5A Closed in the default model.

16. MAR08752, EC 1.11.1.7, 1.11.1.8, 1.11.2.2
   H2O2 + methanol -> formaldehyde + 2 H2O  (lysosome)
   Genes: MPO or TPO or PRDX6 or EPX or LPO Closed in the default model.

17. Thioredoxin (Ubiquinone 10) Reductase (NADPH), EC 1.8.1.9
   H+ + NADPH + ubiquinone -> NADP+ + ubiquinol  (cytosol)
   Genes: TXNRD1
   Evidence: PMID 12435734, 8577704, 8999974

18. Thioredoxin (Ubiquinone 10) Reductase (NADH), EC 1.8.1.9
   H+ + NADH + ubiquinone -> NAD+ + ubiquinol  (cytosol)
   Genes: TXNRD1
   Evidence: PMID 12435734, 8577704, 8999974

19. Steroyl Coenzyme A, Hydrogen-Donor:Oxygen Oxidoreductase Polyunsaturated Fatty Acid Biosynthesis, EC 1.14.19.1
   2 ferrocytochrome B5 + 2 H+ + O2 + palmitoyl-CoA -> 2 ferricytochrome B5 + 2 H2O + palmitoleoyl-CoA  (cytosol)
   Genes: SCD or SCD5
   Evidence: PMID 15907797, 17530838, 18286258 Closed in the default model.

20. Steroyl Coenzyme A, Hydrogen-Donor:Oxygen Oxidoreductase Polyunsaturated Fatty Acid Biosynthesis, EC 1.14.19.1
   2 ferrocytochrome B5 + 2 H+ + O2 + stearoyl-CoA -> 2 ferricytochrome B5 + 2 H2O + oleoyl-CoA  (cytosol)
   Genes: SCD or SCD5
   Evidence: PMID 15907797, 17530838, 18286258 Closed in the default model.

21. 2-Amino-4-Hydroxy-6- (Erythro-1, 2, 3-Trihydroxypropyl) Dihydropteridine Triphosphate Phosphohydrolase (Alkaline Optimum), EC 3.1.3.1
   3 H2O + 6-[(1S,2R)-1,2-dihydroxy-3-triphosphooxypropyl]-7,8-dihydropterin <-> dihydroneopterin + 2 H+ + 3 Pi  (extracellular)
   Genes: ALPL
   Evidence: PMID 1730777

22. 3, 4-Dihydroxymandelaldehyde:NAD+ Oxidoreductase Tyrosine Metabolism, EC 1.2.1.5
   H2O + NAD+ + 3,4-dihydroxymandelaldehyde -> 2 H+ + NADH + 3,4-dihydroxymandelate  (mitochondria)
   Genes: ALDH3B1 or ALDH3A1 or ALDH3B2 or ALDH1A3
   Evidence: PMID 10424772, 11958479, 3466164 Closed in the default model.

23. 3, 4-Dihydroxymandelaldehyde:NADP+ Oxidoreductase Tyrosine Metabolism, EC 1.2.1.5
   H2O + NADP+ + 3,4-dihydroxymandelaldehyde -> 2 H+ + NADPH + 3,4-dihydroxymandelate  (mitochondria)
   Genes: ALDH3B1 or ALDH3A1 or ALDH3B2 or ALDH1A3
   Evidence: PMID 11790142, 12604221 Closed in the default model.

24. 3-Methoxy-4-Hydroxyphenylacetaldehyde:NAD+ Oxidoreductase Tyrosine Metabolism, EC 1.2.1.5
   H2O + NAD+ + 3-methoxy-4-hydroxyphenylacetaldehyde -> 2 H+ + NADH + homovanillate  (mitochondria)
   Genes: ALDH3B1 or ALDH3A1 or ALDH3B2 or ALDH1A3
   Evidence: PMID 17379813, 18621017 Closed in the default model.

25. 3-Methoxy-4-Hydroxyphenylacetaldehyde:NADP+ Oxidoreductase Tyrosine Metabolism, EC 1.2.1.5
   H2O + NADP+ + 3-methoxy-4-hydroxyphenylacetaldehyde -> 2 H+ + NADPH + homovanillate  (mitochondria)
   Genes: ALDH3B1 or ALDH3A1 or ALDH3B2 or ALDH1A3
   Evidence: PMID 1898068 Closed in the default model.

26. 3-Methoxy-4-Hydroxyphenylglycolaldehyde:NAD+ Oxidoreductase Tyrosine Metabolism, EC 1.2.1.5
   H2O + NAD+ + 3-methoxy-4-hydroxyphenylglycolaldehyde -> 2 H+ + NADH + vanillylmandelate  (mitochondria)
   Genes: ALDH3B1 or ALDH3A1 or ALDH3B2 or ALDH1A3
   Evidence: PMID 17379813, 18621017 Closed in the default model.

27. 3-Methoxy-4-Hydroxyphenylglycolaldehyde:NADP+ Oxidoreductase Tyrosine Metabolism, EC 1.2.1.5
   H2O + NADP+ + 3-methoxy-4-hydroxyphenylglycolaldehyde -> 2 H+ + NADPH + vanillylmandelate  (mitochondria)
   Genes: ALDH3B1 or ALDH3A1 or ALDH3B2 or ALDH1A3
   Evidence: PMID 17379813, 18621017 Closed in the default model.

28. Uroporphyrinogen I Carboxy-Lyase, EC 4.1.1.37
   4 H+ + uroporphyrinogen I <-> 4 CO2 + coproporphyrinogen I  (extracellular)
   Genes: UROD
   Evidence: PMID 17360334

29. Sterol O-Acyltransferase, EC 2.3.1.26
   cholesterol + (2E)-hexadecenoyl-CoA -> cholesterol-ester-palmn + CoA  (endoplasmic reticulum)
   Genes: SOAT1 or SOAT2
   Evidence: PMID 2760547, 7822296, 9242919

30. Glycerol-3-Phosphate 1-O-Acyltransferase, EC 2.3.1.15
   sn-glycerol-3-phosphate + (2E)-hexadecenoyl-CoA -> 1-acylglycerol-3P-palmn + CoA  (cytosol)
   Genes: GPAT3 or GPAT4
   Evidence: PMID 12573444, 17170135, 17389595 Closed in the default model.

31. D-Galactosyl-N-Acetyl-D-Galactosaminyl- (N-Acetylneuraminyl)-D- Galactosyl-D-Glucosylceramide Galactohydrolase, EC 3.2.1.23
   H2O + GM1 -> galactose + GM2  (extracellular)
   Genes: GLB1
   Evidence: PMID 12133002, 4475632, 5810070

32. Acyl-CoA Oxidase, EC 1.3.3.6
   butyryl-CoA + ubiquinone -> crotonyl-CoA + ubiquinol  (mitochondria)
   Genes: ACOX3 or ACOX1
   Evidence: PMID 17603022, 1774065, 3597357, 6240978, 7876265

33. Long-Chain-Acyl Coenzyme A Dehydrogenase, EC 2.3.1.86
   gamma-linolenoyl-CoA + 4 H+ + 2 malonyl-CoA + 2 NADPH + 2 O2 -> 4 CO2 + 2 CoA + dihomo-gamma-linolenoyl-CoA + 2 H2O + 2 NADP+  (endoplasmic reticulum) Closed in the default model.

34. Dihydrolipoyl Dehydrogenase, EC 1.8.1.4
   H+ + H2O2 + thiocyanate -> H2O + hypothiocyanite  (extracellular)
   Genes: LPO
   Evidence: PMID 11013238, 9665099 Closed in the default model.

35. RE0936E
   H2O + beta-casomorphin -> isoleucine + beta-casomorphin (1-6)  (extracellular)
   Genes: ACE2
   Evidence: PMID 10969042, 11815627 Closed in the default model.

36. RE0937E, EC 3.1.6.2
   H2O + neocasomorphin -> isoleucine + neocasomorphin (1-5)  (extracellular)
   Genes: ACE2
   Evidence: PMID 10969042, 11815627 Closed in the default model.

37. RE0938E
   H2O + apelin-13 -> phenylalanine + apelin-(1-12)  (extracellular)
   Genes: ACE2
   Evidence: PMID 10969042, 11384769, 11815627 Closed in the default model.

38. Peroxidase, EC 1.11.1.7
   3 H2O2 + 2 Cyanosulfurous Acid Anion -> 6 H+ + 2 H2O + 2 sulfite + 2 Cyanate  (extracellular)
   Genes: LPO
   Evidence: PMID 11013238

39. 2',3'-Cyclic-Nucleotide 3'-Phosphodiesterase, EC 3.1.4.37
   H2O + 2,3-cyclic-UMP <-> H+ + 3-UMP  (extracellular)
   Genes: CNP
   Evidence: PMID 12225906

40. Chymase, EC 3.4.21.39
   2 H2O + kinetensin -> leucine + phenylalanine + kinetensin 1-7  (extracellular)
   Genes: CMA1
   Evidence: PMID 1800960 Closed in the default model.

41. Carboxypeptidase A, EC 3.4.17.1
   H2O + kinetensin -> leucine + kinetensin 1-8  (extracellular)
   Genes: CPA1 or CPA2 or CPA5 or CPA6
   Evidence: PMID 1800960 Closed in the default model.

42. Carboxypeptidase A, EC 3.4.17.1
   H2O + neuromedin N -> leucine + neuromedin N(1-4)  (extracellular)
   Genes: CPA1 or CPA2 or CPA5 or CPA6
   Evidence: PMID 1309362 Closed in the default model.

43. Peptidyl-Dipeptidase A, EC 3.4.15.1
   H2O + N-acetyl-seryl-aspartyl-lysyl-proline -> N-acetyl-seryl-aspartate + lysyl-proline  (extracellular)
   Genes: ACE2 or ACE
   Evidence: PMID 11244003 Closed in the default model.

44. Peroxidase, EC 1.11.1.7
   chloride + H+ + H2O2 <-> H2O + hypochlorite  (extracellular)
   Genes: LPO
   Evidence: PMID 10753880

45. Peroxidase, EC 1.11.1.7
   H+ + nitrite + hypochlorite <-> H2O + nitryl-chloride  (extracellular)
   Genes: LPO
   Evidence: PMID 9450756

46. Beta-Glucuronidase, EC 3.2.1.31
   H2O + gamma-CEHC-glucuronide <-> H+ + glucuronate + gamma-carboxyethyl-hydroxychroman  (extracellular)
   Genes: KL
   Evidence: PMID 10191290

47. Beta-Glucuronidase, EC 3.2.1.31
   H2O + alpha-CEHC-glucuronide -> H+ + glucuronate + 3-carboxy-alpha-chromanol  (extracellular)
   Genes: KL
   Evidence: PMID 10191290, 10690708, 11087858, 11818531 Closed in the default model.

48. P-Cresol Sulfate Formation from P-Cresol
   PAPS + P-Cresol -> PAP + P-Cresol Sulfate  (cytosol)
   Genes: SULT1A1
   Evidence: PMID 19667173, 22306194

49. Oxaloacetate Decarboxylase
   H+ + OAA -> CO2 + pyruvate  (cytosol) Closed in the default model.

50. Transport of De-Fuc Form of Pa6, Lysosomal
   de-Fuc form of PA6 (wo peptide linkage) [cytosol] -> de-Fuc form of PA6 (wo peptide linkage) [lysosome] Closed in the default model.

51. 2-Deoxyuridine 5-Diphosphate:Oxidized-Thioredoxin 2-Oxidoreductase, EC 1.17.4.1
   dADP + H2O + oxidized thioredoxin -> ADP + thioredoxin  (mitochondria)
   Genes: (RRM2B and TXN2 and RRM1 and RRM2) or (RRM2B and TXN and RRM1 and RRM2)
   Evidence: PMID 5553404, 5671058

52. NADPH:Oxidized-Thioredoxin Oxidoreductase, EC 1.8.1.9
   NADP+ + thioredoxin -> H+ + NADPH + oxidized thioredoxin  (mitochondria)
   Genes: TXNRD2 or TXNRD1
   Evidence: PMID 5553404, 5671058

53. 2-Deoxyuridine 5-Diphosphate:Oxidized-Thioredoxin 2-Oxidoreductase, EC 1.17.4.1
   dGDP + H2O + oxidized thioredoxin -> GDP + thioredoxin  (mitochondria)
   Genes: (RRM2B and TXN2 and RRM1 and RRM2) or (RRM2B and TXN and RRM1 and RRM2)
   Evidence: PMID 5553404, 5671058